Aminobenzoate degradation - Rhodopseudomonas palustris HaA2
KEGG pathway rpb00627
Organism: Rhodopseudomonas palustris HaA2 (Prokaryotes > Bacteria > Alphaproteobacteria > Rhodopseudomonas)
Derived from the reference map by orthology, which does not show that the pathway is active here.
Class: Metabolism > Xenobiotics biodegradation and metabolism

## Reactions
* 2,3-Dihydroxybenzoate => Catechol. 2,3-Dihydroxybenzoate <=> Catechol + CO2 (R00821, EC 4.1.1.46). Catalysed by 2,3-dihydroxybenzoate decarboxylase: RPB_3105.
* Benzoyl phosphate => Benzoate. Benzoyl phosphate + H2O <=> Benzoate + Orthophosphate (R01421, EC 3.6.1.7). Catalysed by acylphosphatase: RPB_2369.
* 4-Hydroxybenzoate => 4-Hydroxybenzoyl-CoA. ATP + 4-Hydroxybenzoate + CoA <=> AMP + Diphosphate + 4-Hydroxybenzoyl-CoA (R01300, EC 6.2.1.27). Catalysed by 4-hydroxybenzoate-CoA ligase: RPB_4656.
* Benzoate => Benzoyl-CoA. ATP + Benzoate + CoA <=> AMP + Diphosphate + Benzoyl-CoA (R01422, EC 6.2.1.25). Catalysed by 4-hydroxybenzoate-CoA ligase: RPB_4656.
* Vanillate => 3,4-Dihydroxybenzoate. Vanillate + Oxygen + NADH + H+ <=> 3,4-Dihydroxybenzoate + NAD+ + H2O + Formaldehyde (R05274, EC 1.14.13.82). Catalysed by vanillate monooxygenase: RPB_1908; vanillate monooxygenase ferredoxin subunit: RPB_1906.
* 3,4-Dihydroxybenzoate => 4-Carboxy-2-hydroxymuconate semialdehyde. 3,4-Dihydroxybenzoate + Oxygen <=> 4-Carboxy-2-hydroxymuconate semialdehyde (R01632, EC 1.13.11.8). Catalysed by protocatechuate 4,5-dioxygenase, alpha chain: RPB_0873, RPB_1060; protocatechuate 4,5-dioxygenase, beta chain: RPB_0872, RPB_1061.
* 4-Hydroxyphenylglyoxylate => 4-Hydroxybenzaldehyde. 4-Hydroxyphenylglyoxylate <=> 4-Hydroxybenzaldehyde + CO2 (R02672, EC 4.1.1.7). Catalysed by benzoylformate decarboxylase: RPB_3938.
* Parathion => Paraoxon. Parathion + [Reduced NADPH---hemoprotein reductase] + Oxygen <=> Paraoxon + [Oxidized NADPH---hemoprotein reductase] + Sulfur + H2O (R05259, EC 1.14.14.1). Catalysed by cytochrome P450 / NADPH-cytochrome P450 reductase: RPB_3645.
* Links Ferulate and Feruloyl-CoA. Ferulate + CoA + ATP <=> Feruloyl-CoA + Products of ATP breakdown (R05744, EC 6.2.1.34). Catalysed by trans-feruloyl-CoA synthase: RPB_1686, RPB_3577, RPB_4072.
* alpha-Oxo-benzeneacetic acid => Benzaldehyde. alpha-Oxo-benzeneacetic acid <=> Benzaldehyde + CO2 (R01764, EC 4.1.1.7). Catalysed by benzoylformate decarboxylase: RPB_3938.
* Phenol => 4-Hydroxybenzoate. 4-Hydroxybenzoate <=> Phenol + CO2 (R01238, EC 4.1.1.61). Catalysed by flavin prenyltransferase: RPB_4479.
* Crotonoyl-CoA => (S)-3-Hydroxybutanoyl-CoA. (S)-3-Hydroxybutanoyl-CoA <=> Crotonoyl-CoA + H2O (R03026, EC 4.2.1.17). Catalysed by enoyl-CoA hydratase: RPB_3557.
* Benzonitrile => Benzamide. Benzonitrile + H2O <=> Benzamide (R05596, EC 4.2.1.84). Catalysed by nitrile hydratase subunit alpha: RPB_2704; nitrile hydratase subunit beta: RPB_2705.
* Benzamide => Benzoate. Benzamide + H2O <=> Benzoate + Ammonia (R05590, EC 3.5.1.4). Catalysed by amidase: RPB_0691, RPB_0940, RPB_1679, RPB_1820, RPB_1896, RPB_2085, RPB_2551, RPB_3629.
* 3-O-Methylgallate => 2-Pyrone-4,6-dicarboxylate. 3-O-Methylgallate + Oxygen <=> 2-Pyrone-4,6-dicarboxylate + Methanol (R04280, EC 1.13.11.8). Catalysed by protocatechuate 4,5-dioxygenase, alpha chain: RPB_0873, RPB_1060; protocatechuate 4,5-dioxygenase, beta chain: RPB_0872, RPB_1061.
* 2-Pyrone-4,6-dicarboxylate => (1E)-4-Oxobut-1-ene-1,2,4-tricarboxylate. 2-Pyrone-4,6-dicarboxylate + H2O <=> (1E)-4-Oxobut-1-ene-1,2,4-tricarboxylate (R04277, EC 3.1.1.57). Catalysed by 2-pyrone-4,6-dicarboxylate lactonase: RPB_0874.
* Gallate => (1E)-4-Oxobut-1-ene-1,2,4-tricarboxylate. Gallate + Oxygen <=> (1E)-4-Oxobut-1-ene-1,2,4-tricarboxylate (R09565, EC 1.13.11.8). Catalysed by protocatechuate 4,5-dioxygenase, alpha chain: RPB_0873, RPB_1060; protocatechuate 4,5-dioxygenase, beta chain: RPB_0872, RPB_1061.
* 3-O-Methylgallate => 4-Carboxy-2-hydroxy-6-methoxy-6-oxohexa-2,4-dienoate. 3-O-Methylgallate + Oxygen <=> 4-Carboxy-2-hydroxy-6-methoxy-6-oxohexa-2,4-dienoate (R09272, EC 1.13.11.8). Catalysed by protocatechuate 4,5-dioxygenase, alpha chain: RPB_0873, RPB_1060; protocatechuate 4,5-dioxygenase, beta chain: RPB_0872, RPB_1061.
* 2-Hydroxy-2-hydropyrone-4,6-dicarboxylate + NAD+ <=> 2-Pyrone-4,6-dicarboxylate + NADH + H+ (R04278, EC 1.1.1.312). Catalysed by 2-hydroxy-4-carboxymuconate semialdehyde hemiacetal dehydrogenase: RPB_0871.
* 2-Hydroxy-2-hydropyrone-4,6-dicarboxylate + NADP+ <=> 2-Pyrone-4,6-dicarboxylate + NADPH + H+ (R04279, EC 1.1.1.312). Catalysed by 2-hydroxy-4-carboxymuconate semialdehyde hemiacetal dehydrogenase: RPB_0871.
